AGORA 1.03 Ralstonia sp. 5_7_47FAA: Glutamate metabolism
Organism: Ralstonia sp. 5_7_47FAA
10 reactions and 9 genes.

1. 1-pyrroline-5-carboxylate dehydrogenase, EC 1.2.1.88, 1.5.1.12
   1-Pyrroline-5-carboxylate + 2 H2O + NAD+ => L-glutamate(1-) + H+ + NADH  (cytosol)
   Genes: 658664.3.peg.2045

2. 4-aminobutyrate transaminase
   4-Aminobutanoate + 2-Oxoglutarate <=> L-glutamate(1-) + Succinic semialdehyde  (cytosol)
   Genes: 658664.3.peg.1815

3. Glutamine Synthetase, EC 6.3.1.2
   ATP + L-glutamate(1-) + Ammonium => ADP + L-glutamine + H+ + phosphate  (cytosol)
   Genes: 658664.3.peg.3767

4. L-Glutamate:NADP+ oxidoreductase (transaminating)
   2 L-glutamate(1-) + NADP+ <=> 2-Oxoglutarate + L-glutamine + H+ + NADPH  (cytosol)
   Genes: 658664.3.peg.4372 and 658664.3.peg.4373

5. D-alanine transaminase, EC 2.6.1.21
   2-Oxoglutarate + D-alanine <=> D-Glutamate + pyruvate  (cytosol)
   Genes: 658664.3.peg.750

6. glutamate racemase, EC 5.1.1.3
   D-Glutamate <=> L-glutamate(1-)  (cytosol)
   Genes: 658664.3.peg.3866

7. glutamate dehydrogenase (NAD), EC 1.4.1.2, 1.4.1.3, 1.4.1.4
   L-glutamate(1-) + H2O + NAD+ => 2-Oxoglutarate + H+ + NADH + Ammonium  (cytosol)
   Genes: 658664.3.peg.1410 or 658664.3.peg.410

8. glutamate dehydrogenase (NADP), EC 1.4.1.13, 1.4.1.3, 1.4.1.4
   L-glutamate(1-) + H2O + NADP+ <=> 2-Oxoglutarate + H+ + NADPH + Ammonium  (cytosol)
   Genes: 658664.3.peg.1410

9. glutamate synthase (NADPH), EC 1.4.1.13
   2-Oxoglutarate + L-glutamine + H+ + NADPH => 2 L-glutamate(1-) + NADP+  (cytosol)
   Genes: 658664.3.peg.4372 or 658664.3.peg.4373

10. 1-pyrroline-5-carboxylate dehydrogenase, EC 1.2.1.88, 1.5.1.12
   L-Glutamate 5-semialdehyde + H2O + NAD+ => L-glutamate(1-) + 2 H+ + NADH  (cytosol)
   Genes: 658664.3.peg.2045

Genes: 658664.3.peg.1815, 658664.3.peg.750, 658664.3.peg.3767, 658664.3.peg.1410, 658664.3.peg.410, 658664.3.peg.4372, 658664.3.peg.4373, 658664.3.peg.3866, 658664.3.peg.2045